One subsystem of Gut microbiome atlas model msp_0097, a genome-scale metabolic model of Paraprevotella xylaniphila (metagenomic species pangenome msp_0097): 18 reactions.
The model file names no subsystems; reactions are grouped by the subsystem or pathway that their identifiers have in BiGG, VMH, KEGG or MetaCyc, so a group may be only a fragment of its pathway.

- L-Serine + indol -> H2O + L-Tryptophan in the cytosol. L-Serine hydro-lyase (adding indoleglycerol-phosphate) (EC 4.2.1.20), no gene assigned.
- H+ + Pretyrosine -> H2O + CO2 + L-Phenylalanine in the cytosol. L-Arogenate hydro-lyase (decarboxylating) (EC 4.2.1.51, 4.2.1.91), no gene assigned.
- H2O + Phosphoenolpyruvate + D-Erythrose4-phosphate -> Phosphate + H+ + DAHP in the cytosol. Phosphoenolpyruvate:D-erythrose-4-phosphate (EC 2.5.1.54, 4.1.2.15), no gene assigned.
- DAHP -> Phosphate + H+ + 5-Dehydroquinate in the cytosol. 2-Dehydro-3-deoxy-D-arabino-heptonate 7-phosphate phosphate-lyase (EC 4.2.3.4, 4.6.1.3), no gene assigned.
- 5-Dehydroquinate -> H2O + 3-Dehydroshikimate in the cytosol. 3-Dehydroquinate hydro-lyase (EC 4.2.1.10), no gene assigned.
- NADP + Shikimate <-> NADPH + H+ + 3-Dehydroshikimate in the cytosol. Shikimate:NADP+ 5-oxidoreductase (EC 1.1.1.25, 1.1.1.282), no gene assigned.
- Glyceraldehyde3-phosphate + indol -> Indoleglycerol phosphate in the cytosol. (1S,2R)-1-C-(indol-3-yl)glycerol 3-phosphate (EC 4.1.2.8, 4.2.1.20), no gene assigned.
- ATP + Shikimate -> ADP + 3-phosphoshikimate in the cytosol. ATP:shikimate 3-phosphotransferase (EC 2.7.1.71), no gene assigned.
- Phosphoenolpyruvate + 3-phosphoshikimate <-> Phosphate + H+ + 5-O--1-Carboxyvinyl-3-phosphoshikimate in the cytosol. Phosphoenolpyruvate:3-phosphoshikimate (EC 2.5.1.19), no gene assigned.
- 5-O--1-Carboxyvinyl-3-phosphoshikimate -> Phosphate + H+ + Chorismate in the cytosol. 5-O-(1-Carboxyvinyl)-3-phosphoshikimate phosphate-lyase (EC 4.2.3.5), no gene assigned.
- NH3 + Chorismate -> H2O + Pyruvate + H+ + Anthranilate in the cytosol. Chorismate pyruvate-lyase (amino-accepting) (EC 4.1.3.27), no gene assigned.
- Anthranilate + PRPP -> PPi + N-5-phosphoribosyl-anthranilate in the cytosol. N-(5-Phospho-D-ribosyl)anthranilate:pyrophosphate (EC 2.4.2.18), no gene assigned.
- N-5-phosphoribosyl-anthranilate <-> 1-(2-carboxyphenylamino)-1-deoxyribulose 5-phosphate in the cytosol. N-(5-Phospho-beta-D-ribosyl)anthranilate ketol-isomerase (EC 5.3.1.24), no gene assigned.
- H+ + 1-(2-carboxyphenylamino)-1-deoxyribulose 5-phosphate -> H2O + CO2 + Indoleglycerol phosphate in the cytosol. 1-(2-Carboxyphenylamino)-1-deoxy-D-ribulose-5-phosphate (EC 4.1.1.48), no gene assigned.
- L-Glutamine + Chorismate -> Pyruvate + L-Glutamate + H+ + Anthranilate in the cytosol. Chorismate pyruvate-lyase (amino-accepting) (EC 4.1.3.27), no gene assigned.
- Chorismate -> Prephenate in the cytosol. Chorismate pyruvatemutase (EC 5.4.99.5), no gene assigned.
- H+ + Prephenate -> H2O + CO2 + Phenylpyruvate in the cytosol. Prephenate hydro-lyase (decarboxylating) (EC 4.2.1.51, 4.2.1.91), no gene assigned.
- NAD + Prephenate -> NADH + CO2 + p-hydroxyphenylpyruvate in the cytosol. Prephenate:NAD+ oxidoreductase(decarboxylating) (EC 1.3.1.12, 1.3.1.43, 1.3.1.52), no gene assigned.

Subsystem: Phenylalanine, tyrosine and tryptophan biosynthesis